CoA synthesis in Clostridium perfringens ATCC 13124
Subsystem of AGORA2 Clostridium perfringens ATCC 13124, a genome-scale metabolic model of Clostridium perfringens ATCC 13124, version 2.01. It holds 10 reactions and 10 genes.

reaction | equation | compartment | EC | gene rule | PMID
2DHPL: 2 dehydropantoate formaldehyde lyase 3 methyl 2 oxobutanoate forming | 2-Dehydropantoate ⇌ 3-methyl-2-oxobutanoate + formaldehyde | cytosol | - | g.203.peg.2118 | -
ACPS1: acyl-carrier protein synthase | apoprotein + CoA → acyl carrier protein + H+ + adenosine 3,5-bismonophosphate(4-) | cytosol | 2.7.8.7 | g.203.peg.1214 or g.203.peg.1764 | -
DPR: 2-dehydropantoate 2-reductase | 2-Dehydropantoate + H+ + NADPH → NADP+ + (R)-Pantoate | cytosol | 1.1.1.169 | 195103.1.760.peg | -
PNTK: Pantothenate Kinase | ATP + (R)-Pantothenate → D-4-Phosphopantothenate + ADP + H+ | cytosol | 2.7.1.33 | 195103.1.2672_9.peg | -
PPNCL3: Phosphopantothenate-Cysteine Ligase | D-4-Phosphopantothenate + ATP + L-cysteine → N-((R)-4-Phosphopantothenoyl)-L-cysteine + AMP + H+ + Diphosphate | cytosol | 6.3.2.-, 6.3.2.5 | 195103.9.peg.1943 | -
PPCDC: Phosphopantothenoylcysteine Decarboxylase | N-((R)-4-Phosphopantothenoyl)-L-cysteine + H+ → CO2 + Pantetheine 4-phosphate | cytosol | 4.1.1.36 | 195103.1.1944.peg | -
PTPAT: Phosphopantetheine Adenylyltransferase (Ec 2.7.7.3) | ATP + H+ + Pantetheine 4-phosphate → Dephospho-CoA + Diphosphate | cytosol | - | 195103.1.1572_16.peg or 195103.1.1927_15.peg | -
DPCOAK: Dephospho Coenzyme A Kinase | ATP + Dephospho-CoA → ADP + CoA + H+ | cytosol | 2.7.1.24 | 195103.1.2188_12.peg | -
r0578: ATP:Pantothenate 4-Phosphotransferase | ATP + pantetheine ⇌ ADP + H+ + Pantetheine 4-phosphate | cytosol | 2.7.1.33 | 195103.1.2672_9.peg | -
r0671: (R)-4-Phosphopantothenate:L-Cysteine Ligase Ec:6.3.2.5 | D-4-Phosphopantothenate + CTP + L-cysteine → N-((R)-4-Phosphopantothenoyl)-L-cysteine + CMP + H+ + Diphosphate | cytosol | 6.3.2.5 | 195103.1.1944.peg | -

Genes: g.203.peg.2118, g.203.peg.1214, g.203.peg.1764, 195103.1.2188_12.peg, 195103.1.760.peg, 195103.1.2672_9.peg, 195103.1.1944.peg, 195103.9.peg.1943, 195103.1.1572_16.peg, 195103.1.1927_15.peg